One subsystem of GCA_001314995.1 (dienerlab/2026_strain_course), a genome-scale metabolic model of an organism or community that the file does not name: 3 reactions and 1 gene.

- 8 H+ + 6 Cytochrome c2+ + Nitrite => 2 H2O + NH3 + 6 Cytochrome c3+ in the cytosol. ammonia:ferricytochrome-c oxidoreductase (EC 1.7.2.2), encoded by CP012938_1_1427.
- 2 H+ [cytosol] + Nitrite [cytosol] + 3 methymenaquinol 7 [extracellular space] => 2 H2O [cytosol] + NH3 [cytosol] + 3 methylmenaquinone 7 [extracellular space]. Nitrite Reductase (EC 1.7.2.2), encoded by CP012938_1_1427.
- 2 H+ [cytosol] + Nitrite [cytosol] + 3 mql7 [extracellular space] => 2 H2O [cytosol] + NH3 [cytosol] + 3 Menaquinone 7 [extracellular space]. Nitrite Reductase (EC 1.7.2.2), encoded by CP012938_1_1427.

Subsystem: formate to nitrite electron transfer